One subsystem of Path2Models BMID000000142521, a genome-scale metabolic model of Corynebacterium glutamicum (strain ATCC 13032 / DSM 20300 / JCM 1318 / LMG 3730 / NCIMB 10025): 11 reactions and 17 genes.
The model assigns no subsystems; reactions are grouped by the KEGG pathway of their KEGG reaction, so a group may be only a fragment of its pathway. Arrows are two-way because the pipeline did not curate directions.

reaction | equation | compartment | EC | gene rule | PMID
Hydrogen selenide:NADP+ oxidoreductase | 2 H(+) + 3 H2O + 3 NADP(+) + hydrogen selenide <-> 5 H(+) + selenous acid + 3 NADPH | intracellular | 1.8.1.2, 1.8.1.9 | cg3422 | -
R09367 | H(+) + selenous acid + 4 glutathione <-> glutathione disulfide(2-) + 3 H2O + selenodiglutathione(2-) | intracellular | - | - | -
L-selenocysteine selenide-lyase (L-alanine-forming) | H(+) + L-alanine zwitterion + an oxidized electron acceptor + hydrogen selenide <-> AH2 + L-selenocysteine zwitterion | intracellular | 4.4.1.16 | cg1761 or MetaCyc_GJDM_208_MONOMER or MetaCyc_GJDM_1545_MONOMER | -
O-phosphorylhomoserine:selenocysteine Se-(3-amino-3-carboxypropyl)transferase | H(+) + O-phosphonato-L-homoserine(2-) + L-selenocysteine zwitterion <-> H(+) + L-selenocystathionine + phosphate | intracellular | 2.5.1.-, 2.5.1.48 | cg2687 or cg3086 | -
O4-succinyl-L-homoserine:L-selenocysteine Se-(3-amino-3-carboxypropyl)transferase | H(+) + L-selenocystathionine + succinate(2-) <-> L-selenocysteine zwitterion + O-succinyl-L-homoserinate(1-) | intracellular | 2.5.1.48 | cg2687 or cg3086 | -
Selenocystathionine L-homocysteine-lyase (deaminating) | 2 H(+) + NH4(+) + pyruvate + selenohomocysteine <-> 2 H(+) + L-selenocystathionine + H2O | intracellular | 4.4.1.8 | cg2536 | -
ATP:selenate adenylyltransferase | 2 H(+) + selenic acid + ATP <-> 2 H(+) + diphosphate(3-) + adenosine 5'-phosphoselenate | intracellular | 2.7.7.4 | cg3114 or cg3115 or MetaCyc_GJDM_2794_MONOMER or MetaCyc_GJDM_2795_MONOMER | -
Selenomethionine:tRNAMet ligase (AMP-forming) | diphosphate(3-) + AMP + Sem-tRNA(Met) <-> L-selenomethionine + ATP + tRNA(Met) | intracellular | 6.1.1.10 | cg1017 | -
5-methyltetrahydropteroyltri-L-glutamate:L-selenohomocysteine Se-methyltransferase | 5 H(+) + L-selenomethionine + tetrahydropteroyltri-L-glutamate(4-) <-> 5 H(+) + selenohomocysteine + 5-methyltetrahydropteroyltri-L-glutamate(4-) | intracellular | 2.1.1.13, 2.1.1.14 | cg1290 or cg1701 or cg2337 or MetaCyc_GJDM_1126_MONOMER or MetaCyc_GJDM_2102_MONOMER | -
Se-methyl-L-selenocysteine methaneselenol-lyase (deaminating; pyruvate-forming) | H2O + Se-methyl-L-selenocysteine zwitterion <-> NH4(+) + pyruvate + methylselenol | intracellular | 4.4.1.16 | cg1761 | -
methaneselenol:NADP+ oxidoreductase | 2 H2O + 2 NADP(+) + methylselenol <-> 2 H(+) + Methylselenic acid + 2 NADPH | intracellular | 1.8.1.9 | cg3422 | -

Subsystem: Selenocompound metabolism